Latilactobacillus_curvatus_ELA214002_testmultiplegenomes (TheMEMOLab/SalmonMicrobialGenomeAtlas_SMGA): genome-scale metabolic model of Latilactobacillus curvatus
File Latilactobacillus_curvatus_ELA214002_testmultiplegenomes.mat in the GitHub repository TheMEMOLab/SalmonMicrobialGenomeAtlas_SMGA.
Created by DEMETER, Molecular Systems Physiology group

The model has 785 reactions, 766 metabolites and 527 genes. Metabolites by compartment: cytosol 668, extracellular space 98.

Subsystems (reactions, genes):
- Transport, extracellular: 108, 98
- Exchange/demand reaction: 105, 107
- Glycerophospholipid metabolism: 99, 14
- Nucleotide interconversion: 50, 34
- Cell wall biosynthesis: 46, 33
- Glycolysis/gluconeogenesis: 31, 27
- Lipopolysaccharide biosynthesis: 29, 5
- Pyrimidine synthesis: 21, 10
- Pyruvate metabolism: 18, 25
- Peptide metabolism: 18, 1
- Ubiquinone and other terpenoid-quinone biosynthesis: 15, 0
- Pentose phosphate pathway: 14, 12
- Purine synthesis: 13, 15
- Folate metabolism: 13, 9
- Fatty acid oxidation: 12, 3
- Aminosugar metabolism: 11, 12
- Lysine metabolism: 9, 7
- CoA synthesis: 9, 6
- NAD metabolism: 9, 5
- Galactose metabolism: 8, 16
- Methionine and cysteine metabolism: 8, 13
- Starch and sucrose metabolism: 8, 7
- Vitamin B12 metabolism: 7, 1
- Alanine and aspartate metabolism: 7, 8
- Glycine, serine, alanine, and threonine metabolism: 7, 10
- Terpenoid backbone biosynthesis: 7, 3
- Fatty acid synthesis: 6, 1
- Reactions with no subsystem: 6, 10
- Phenylalanine metabolism: 6, 7
- Pyrimidine catabolism: 5, 4
- Squalene and cholesterol synthesis: 5, 5
- Fructose and mannose metabolism: 5, 6
- Thiamine metabolism: 5, 6
- Propanoate metabolism: 4, 3
- Nucleotide salvage pathway: 4, 4
- Citric acid cycle: 4, 4
- Arginine and proline metabolism: 4, 3
- Cholesterol metabolism: 4, 3
- Vitamin B2 metabolism: 4, 4
- Valine, leucine, and isoleucine metabolism: 3, 4
- Purine catabolism: 3, 3
- Glutathione metabolism: 3, 2
- Glutamate metabolism: 3, 4
- Inositol phosphate metabolism: 3, 1
- Glyoxylate and dicarboxylate metabolism: 3, 2
- Urea cycle: 2, 2
- Nucleotide sugar metabolism: 2, 7
- Histone phosphorylation: 2, 4
- Vitamin B6 metabolism: 2, 1
- ROS detoxification: 2, 3
- Pentose and glucuronate interconversions: 1, 3
- Tryptophan metabolism: 1, 1
- Butanoate metabolism: 1, 1
- Benzoate degradation: 1, 1
- Heme synthesis: 1, 3
- Biosynthesis of siderophore group nonribosomal peptides: 1, 2
- Oxidative phosphorylation: 1, 1
- Lipoate metabolism: 1, 1
- Selenoamino acid metabolism: 1, 1
- Plant polysaccharide degradation: 1, 1
- Others: 1, 1
- Sulfur metabolism: 1, 2
- Tyrosine metabolism: 1, 2